One subsystem of KBase model GCF_000344785.1, a genome-scale metabolic model of Corynebacterium callunae DSM 20147: 7 reactions and 3 genes.
The model file names no subsystems; reactions are grouped by the subsystem or pathway that their identifiers have in BiGG, VMH, KEGG or MetaCyc, so a group may be only a fragment of its pathway.

reaction | equation | compartment | EC | gene rule | PMID
2-methylpropanoyl-CoA:enzyme N6-(dihydrolipoyl)lysine S-(2-methylpropanoyl)transferase | Dihydrolipoamide + Isobutyryl-CoA <-> CoA + S-(2-Methylpropionyl)-dihydrolipoamide | cytosol | 2.3.1.168 | H924_RS09390 | -
L-Isoleucine:2-oxoglutarate aminotransferase | 2-Oxoglutarate + L-Isoleucine <-> L-Glutamate + 3MOP | cytosol | 2.6.1.42 | H924_RS09375 | -
L-Valine:2-oxoglutarate aminotransferase | 2-Oxoglutarate + L-Valine <-> L-Glutamate + 3-Methyl-2-oxobutanoate | cytosol | 2.6.1.42, 2.6.1.6 | H924_RS09375 | -
L-Leucine:2-oxoglutarate aminotransferase | 2-Oxoglutarate + L-Leucine <-> L-Glutamate + 4MOP | cytosol | 2.6.1.42, 2.6.1.6, 2.6.1.67 | H924_RS09375 | -
3-methylbutanoyl-CoA:enzyme N6-(dihydrolipoyl)lysine S-(3-methylbutanoyl)transferase | Dihydrolipoamide + Isovaleryl-CoA <-> CoA + S-(3-Methylbutanoyl)-dihydrolipoamide-E | cytosol | 2.3.1.168 | H924_RS09390 | -
acetyl-CoA:propanoyl-CoA 2-C-acetyltransferase | Acetyl-CoA + Propionyl-CoA <-> CoA + 2-Methylacetoacetyl-CoA | cytosol | 2.3.1.16, 2.3.1.9 | H924_RS10160 | -
(S)-2-methylbutanoyl-CoA:enzyme N6-(dihydrolipoyl)lysine S-(2-methylbutanoyl)transferase | Dihydrolipoamide + 2-Methylbutyryl-CoA <-> CoA + S-(2-Methylbutanoyl)-dihydrolipoamide-E | cytosol | 2.3.1.168 | H924_RS09390 | -

Subsystem: Valine, leucine and isoleucine degradation